# Sulfur metabolism - Rhizobium sp. ACO-34A
KEGG pathway rhia00920
Organism: Rhizobium sp. ACO-34A (Prokaryotes > Bacteria > Alphaproteobacteria > Rhizobium)
The steps and any description are KEGG's general ones. This genome's genes are matched to them by orthology.
Only part of this genome's gene assignments is listed here.
Class: Metabolism > Energy metabolism

## Reactions
* 3-(Methylthio)propanoyl-CoA => 3-(Methylthio)acryloyl-CoA. 3-(Methylthio)propanoyl-CoA + Acceptor <=> 3-(Methylthio)acryloyl-CoA + Reduced acceptor (R11130, EC 1.3.99.41). Catalysed by 3-(methylsulfanyl)propanoyl-CoA dehydrogenase: ACO34A_05825.
* Thiosulfate => Sulfate. Thiosulfate + 5 H2O + 8 Ferricytochrome c <=> 2 Sulfate + 8 Ferrocytochrome c + 10 H+ (R10151). Catalysed by sulfur-oxidizing protein SoxY: ACO34A_18390.
* Thiosulfate => Sulfite. Thiosulfate + Cyanide ion <=> Sulfite + Thiocyanate (R01931, EC 2.8.1.1). Catalysed by thiosulfate/3-mercaptopyruvate sulfurtransferase: ACO34A_10030, ACO34A_19030.

## Other genes on the map
* ACO34A_06530: sulfate/thiosulfate transport system ATP-binding protein [K02045; EC 7.3.2.3]
* ACO34A_18935: sulfate/thiosulfate transport system ATP-binding protein [K02045; EC 7.3.2.3]
* ACO34A_06520: sulfate/thiosulfate transport system permease protein [K02046]
* ACO34A_18945: sulfate/thiosulfate transport system permease protein [K02046]
* ACO34A_06525: sulfate/thiosulfate transport system permease protein [K02047]
* ACO34A_18940: sulfate/thiosulfate transport system permease protein [K02047]
* ACO34A_18950: sulfate/thiosulfate transport system substrate-binding protein [K02048]
* tauB (ACO34A_01815): taurine transporter ATP-binding subunit [K10831; EC 7.6.2.7]
* ACO34A_01810: taurine transport system substrate-binding protein [K15551]
* ACO34A_01820: taurine transport system permease protein [K15552]
* ACO34A_01780: sulfonate transport system substrate-binding protein [K15553]
* ACO34A_11570: sulfonate transport system substrate-binding protein [K15553]
* ACO34A_11575: sulfonate transport system substrate-binding protein [K15553]
* ACO34A_14345: sulfonate transport system substrate-binding protein [K15553]
* ACO34A_14375: sulfonate transport system substrate-binding protein [K15553]
* ACO34A_18660: sulfonate transport system substrate-binding protein [K15553]
* ACO34A_23355: sulfonate transport system substrate-binding protein [K15553]
* ACO34A_01785: sulfonate transport system permease protein [K15554]
* ACO34A_11560: sulfonate transport system permease protein [K15554]
* ACO34A_14340: sulfonate transport system permease protein [K15554]
* ACO34A_14370: sulfonate transport system permease protein [K15554]
* ACO34A_18665: sulfonate transport system permease protein [K15554]
* ACO34A_23345: sulfonate transport system permease protein [K15554]
* ACO34A_01790: sulfonate transport system ATP-binding protein [K15555; EC 7.6.2.14]
* ACO34A_11555: sulfonate transport system ATP-binding protein [K15555; EC 7.6.2.14]
* ACO34A_14335: sulfonate transport system ATP-binding protein [K15555; EC 7.6.2.14]
* ACO34A_14365: sulfonate transport system ATP-binding protein [K15555; EC 7.6.2.14]
* ACO34A_18670: sulfonate transport system ATP-binding protein [K15555; EC 7.6.2.14]
* ACO34A_23350: sulfonate transport system ATP-binding protein [K15555; EC 7.6.2.14]
* ACO34A_06515: sulfate/thiosulfate transport system substrate-binding protein [K23163]
